One subsystem of AGORA2 Streptococcus agalactiae NEM316, a genome-scale metabolic model of Streptococcus agalactiae NEM316, version 2.01: 7 reactions and 7 genes.

- 4-Phospho-D-erythronate + Nicotinamide adenine dinucleotide <-> proton + Nicotinamide adenine dinucleotide - reduced + 2-Oxo-3-hydroxy-4-phosphobutanoate in the cytosol. Erythronate 4-phosphate (4per) dehydrogenase (EC 1.1.1.290), encoded by 211110.3.1657_4.peg.
- L-glutamate + 2-Oxo-3-hydroxy-4-phosphobutanoate <-> 2-Oxoglutarate + O-Phospho-4-hydroxy-L-threonine in the cytosol. O-Phospho-4-hydroxy-L-threonine:2-oxoglutarate aminotransferase (EC 2.6.1.52), encoded by 211110.3.1659.peg.
- Water + O-Phospho-4-hydroxy-L-threonine -> 4-Hydroxy-L-threonine + hydrogenphosphate in the cytosol. 4-Hydroxy-L-threonine synthase (EC 4.2.3.1), encoded by WP_001029130.1 or GBS_RS00445.
- Glyceraldehyde 3-phosphate + L-glutamine + D-ribulose 5-phosphate(2-) -> L-glutamate + 3 Water + proton + hydrogenphosphate + Pyridoxal 5-phosphate in the cytosol. Pyridoxine biosynthesis glutamine amidotransferase (EC 2.4.2.-), no gene assigned.
- ATP + Pyridoxamine -> ADP + proton + Pyridoxamine 5-phosphate in the cytosol. Pyridoxamine Kinase (EC 2.7.1.35), encoded by WP_001220331.1 or GBS_RS06305.
- ATP + Pyridoxal -> ADP + proton + Pyridoxal 5-phosphate in the cytosol. Pyridoxal Kinase (EC 2.7.1.35), encoded by 211110.3.100_12.peg.
- ATP + Pyridoxine -> ADP + proton + Pyridoxine 5-phosphate in the cytosol. Pyridoxine Kinase (EC 2.7.1.35), encoded by GBS_RS06305 or WP_001220331.1.

Genes: WP_001029130.1, GBS_RS00445, 211110.3.1659.peg, 211110.3.1657_4.peg, WP_001220331.1, GBS_RS06305, 211110.3.100_12.peg

Subsystem: Vitamin B6 metabolism